One subsystem of 585528.6 (emmamglass/bacterialvaginosis_interactions), a genome-scale metabolic model of Gardnerella vaginalis ATCC 14018 = JCM 11026: 4 reactions and 8 genes.
The model file names no subsystems; reactions are grouped by the subsystem or pathway that their identifiers have in BiGG, VMH, KEGG or MetaCyc, so a group may be only a fragment of its pathway.
Identifiers like cmr:Cycma_1744 are KEGG genes, often of other species, which seem to stand in for this genome's matching genes.

1. Hydrogen selenide:NADP+ oxidoreductase, EC 1.8.1.-, 1.8.1.9
   Selenite + 3 NADPH + 4 H+ ⇌ Selenide + 3 H2O + 3 NADP  (cytosol)
   Genes: cmr:Cycma_1744 or tsm:ASU32_13775 or tvo:TVG1183005 or gvg:HMPREF0421_20118

2. methaneselenol:NADP+ oxidoreductase, EC 1.8.1.9
   Methylselenic acid + 2 NADPH + 3 H+ ⇌ Methaneselenol + 2 H2O + 2 NADP  (cytosol)
   Genes: cmr:Cycma_1744 or tsm:ASU32_13775 or tvo:TVG1183005 or gvg:HMPREF0421_20118

3. 5-methyltetrahydropteroyltri-L-glutamate:L-selenohomocysteine Se-methyltransferase, EC 2.1.1.13, 2.1.1.14
   5-Methyltetrahydropteroyltri-L-glutamate + Selenohomocysteine ⇌ Tetrahydropteroyltri-L-glutamate + Selenomethionine  (cytosol)
   Genes: gvh:HMPREF9231_0819 or daa:AKL17_2636

4. ATP:selenate adenylyltransferase, EC 2.7.7.4
   Selenate + ATP ⇌ PPi + Adenylylselenate  (cytosol)
   Genes: rpe:RPE_1761 or azt:TSH58p_03810

Genes: cmr:Cycma_1744, tsm:ASU32_13775, tvo:TVG1183005, gvg:HMPREF0421_20118, gvh:HMPREF9231_0819, daa:AKL17_2636, rpe:RPE_1761, azt:TSH58p_03810

Subsystem: Selenocompound metabolism